Pathway: Degradation of aromatic compounds - Corynebacterium uterequi
KEGG pathway cut01220
Organism: Corynebacterium uterequi (Prokaryotes > Bacteria > Actinomycetota > Corynebacterium)
Projected from a reference pathway through KEGG orthologs, so not all of it need apply to this organism.
Class: Pathway map

[Catechol ortho-cleavage, catechol => 3-oxoadipate (module M00568, partly present)]
Step 1: Catechol => cis,cis-Muconate. Reaction R00817. No gene is listed for this step.
Step 2: cis,cis-Muconate => (S)-5-Oxo-2,5-dihydrofuran-2-acetate. Reaction R06989. No gene is listed for this step.
Step 3: (S)-5-Oxo-2,5-dihydrofuran-2-acetate <=> 2-Oxo-2,3-dihydrofuran-5-acetate (R06990, EC 5.3.3.4). Catalysed by muconolactone D-isomerase: CUTER_08390.
Step 4: 2-Oxo-2,3-dihydrofuran-5-acetate => 3-Oxoadipate. 2-Oxo-2,3-dihydrofuran-5-acetate + H2O <=> 3-Oxoadipate (R02991, EC 3.1.1.24). Catalysed by 3-oxoadipate enol-lactonase: CUTER_09480.
